Gut microbiome atlas model msp_0621: Retinol metabolism
Organism: Intestinibacter bartlettii (metagenomic species pangenome msp_0621)
3 reactions.
The model file names no subsystems; reactions are grouped by the subsystem or pathway that their identifiers have in BiGG, VMH, KEGG or MetaCyc, so a group may be only a fragment of its pathway.

1. Retinol:NAD+ oxidoreductase (rxn01530), EC 1.1.1.105, 1.1.1.1
   NADH + H+ + Retinal => NAD + Retinol  (cytosol)

2. phosphatidylcholine:retinol O-acyltransferase (rxn11897), EC 2.3.1.135
   Retinol + Lecithin <=> 3-Lysolecithin + Retinyl ester  (cytosol)

3. phosphatidylcholine:retinol O-acyltransferase (rxn11899), EC 2.3.1.135
   11-cis-Retinol + Palmitoylphosphatidylcholine <=> 11-cis-Retinyl palmitate + 3-Lysolecithin  (cytosol)